One subsystem of SRR9205640.asm1 (Gibbons-Lab/2021_microbiome_course_data), a genome-scale metabolic model of an organism or community that the file does not name: 6 reactions and 7 genes.
The model file names no subsystems; reactions are grouped by the subsystem or pathway that their identifiers have in BiGG, VMH, KEGG or MetaCyc, so a group may be only a fragment of its pathway.

1. 1,3-propanediol dehydrogenase, EC 1.1.1.202
   3-Hydroxypropanal + H+ + NADH ⇌ 1,3-Propanediol + NAD+  (cytosol)
   Genes: k141_16_21
   Rhea 23188, 23189; KEGG R03119; MetaNetX MNXR94691

2. Isobutyryl-CoA mutase, EC 5.4.99.13
   Butanoyl-CoA ⇌ Isobutyryl-CoA  (cytosol)
   Genes: k141_41_114
   Rhea 13141, 13142; KEGG R01181; MetaNetX MNXR100777

3. Inositol 2-dehydrogenase, EC 1.1.1.18
   Myo-Inositol + NAD+ → 2-Inosose + H+ + NADH  (cytosol)
   Rhea 16949, 16950; KEGG R01183; MetaNetX MNXR100842

4. 3-oxoacid CoA-transferase (Succinyl-CoA: acetoacetate), EC 2.8.3.5
   Acetoacetate + Succinyl-CoA ⇌ Acetoacetyl-CoA + Succinate  (cytosol)
   Genes: k141_10_11
   Rhea 25480, 25481; KEGG R00410; MetaNetX MNXR102148

5. Fumarate reductase / succinate dehydrogenase (irreversible) (periplasmic, membrane potential dissipating)
   2 H+ [periplasm] + Menaquinone 8 [cytosol] + Succinate [cytosol] → Fumarate [cytosol] + 2 H+ [cytosol] + Menaquinol 8 [cytosol]
   Genes: k141_10_71 and k141_10_72 and k141_10_73
   MetaNetX MNXR99638

6. Pyruvate,phosphate dikinase., EC 2.7.9.1
   ATP + Phosphate + Pyruvate → AMP + H+ + Phosphoenolpyruvate + Diphosphate  (cytosol)
   Genes: k141_17_185
   Rhea 10756, 10757; KEGG R00206; MetaNetX MNXR103107

Subsystem: Central Metabolism